De Novo Triacylglycerol Biosynthesis TG(24:0/14:0/18:2(9Z,12Z)) (SMP0020081, PW020956)

Organism: Homo sapiens
Category: Metabolic

Steps
1. NADH + Dihydroxyacetone phosphate + Hydrogen Ion => NAD + Glycerol 3-phosphate; enzyme: Glycerol-3-phosphate dehydrogenase [NAD(+)], cytoplasmic (GPD1)
2. Tetracosanoyl-CoA + Glycerol 3-phosphate => Coenzyme A + LPA(24:0/0:0); enzyme: Glycerol-3-phosphate acyltransferase 1, mitochondrial (GPAM)
3. LPA(24:0/0:0) + Tetradecanoyl-CoA => Coenzyme A + PA(24:0/14:0); enzyme: 1-acyl-sn-glycerol-3-phosphate acyltransferase alpha (AGPAT1)
4. Water + PA(24:0/14:0) => DG(24:0/14:0/0:0) + Phosphate; enzyme: Phosphatidate phosphatase LPIN1 (LPIN1)
5. Linoleoyl-CoA + DG(24:0/14:0/0:0) => Coenzyme A + TG(24:0/14:0/18:2(9Z,12Z)); enzyme: Diacylglycerol O-acyltransferase 1 (DGAT1)

Linked pathways
Glycolysis via Dihydroxyacetone phosphate

Proteins
Glycerol-3-phosphate acyltransferase 1, mitochondrial (GPAM, Q9HCL2); Glycerol-3-phosphate dehydrogenase [NAD(+)], cytoplasmic (GPD1, P21695); 1-acyl-sn-glycerol-3-phosphate acyltransferase alpha (AGPAT1, Q99943); Diacylglycerol O-acyltransferase 1 (DGAT1, O75907); Phosphatidate phosphatase LPIN1 (LPIN1, Q14693)

Metabolites
Coenzyme A; DG(24:0/14:0/0:0); Dihydroxyacetone phosphate; Glycerol 3-phosphate; Hydrogen Ion; LPA(24:0/0:0); Linoleoyl-CoA; NAD; NADH; PA(24:0/14:0); Phosphate; TG(24:0/14:0/18:2(9Z,12Z)); Tetracosanoyl-CoA; Tetradecanoyl-CoA; Water

Summary
A triglyceride (TG, triacylglycerol, TAG, or triacylglyceride) is an ester derived from glycerol and three fatty acids. Triglycerides are the main constituents of body fat in humans and other animals, as well as vegetable fat. They are also present in the blood to enable the bidirectional transference of adipose fat and blood glucose from the liver, and are a major component of human skin oils. (Wikipedia) De novo biosynthesis of triglycerides is also known as the phosphatidic acid pathway, and it is mainly associated with the liver and adipose tissue. All membrane-localized enzymes are coloured dark green in the image. First, dihydroxyacetone phosphate (or glycerone phosphate) from glycolysis is used by the cytosolic enzyme glycerol-3-phosphate dehydrogenase [NAD(+)] to synthesize sn-glycerol 3-phosphate. Second, the mitochondrial outer membrane enzyme glycerol-3-phosphate acyltransferase esterifies an acyl-group to the sn-1 position of sn-glycerol 3-phosphate to form 1-acyl-sn-glycerol 3-phosphate (lysophosphatidic acid or LPA). The next three steps are localized to the endoplasmic reticulum membrane. The enzyme 1-acyl-sn-glycerol-3-phosphate acyltransferase converts LPA into phosphatidic acid (1,2-diacyl-sn-glycerol 3-phosphate) by esterifying an acyl-group to the sn-2 position of the glycerol backbone. Next, magnesium-dependent phosphatidate phosphatase catalyzes the conversion of phosphatidic acid into diacylglycerol. Last, the enzyme diacylglycerol O-acyltransferase synthesizes triacylglycerol from diacylglycerol and a fatty acyl-CoA.

References
PMID 18238778, PMID 21873652, PMID 16214399, PMID 8944226, PMID 24549054, PMID 7772607, PMID 14702039, PMID 17974005